One subsystem of MJR8396C (wtscott31/megasphaera-mjr8396c-gem), a genome-scale metabolic model of an organism or community that the file does not name: 4 reactions and 3 genes.

- Adenylosuccinate ⇌ AMP + Fumarate in the cytosol. N6-(1,2-dicarboxyethyl)AMP AMP-lyase (fumarate-forming) (EC 4.3.2.2), encoded by KQ958198_1_51.
- SAICAR ⇌ H+ + Fumarate + AICAR in the cytosol. 1-(5'-Phosphoribosyl)-5-amino-4-(N-succinocarboxamide)-imidazole AMP-lyase (EC 4.3.2.2), encoded by KQ958198_1_51.
- ATP + H2CO3 + AIR → Phosphate + H+ + ADP + 5'-Phosphoribosyl-4-carboxy-5-aminoimidazole in the cytosol. NCAIR synthetase and NCAIR mutase, encoded by KQ958179_1_61.
- ATP + L-Aspartate + 5'-Phosphoribosyl-4-carboxy-5-aminoimidazole → Phosphate + H+ + ADP + SAICAR in the cytosol. 1-(5-Phosphoribosyl)-5-amino-4-carboxyimidazole:L-aspartate ligase (ADP-forming) (EC 6.3.2.6), encoded by KQ958206_1_96.

Subsystem: IMPSYN-HIGH-HCO3